Fructose and mannose metabolism - Chlamydia trachomatis K/SotonK1
KEGG pathway ctrk00051
Organism: Chlamydia trachomatis K/SotonK1 (Prokaryotes > Bacteria > Chlamydiota > Chlamydia)
Genes are placed on KEGG's reference pathway by orthology. The organism may not use every step.
Class: Metabolism > Carbohydrate metabolism

## Reactions
* D-Mannose 6-phosphate <=> D-Mannose 1-phosphate (R01818, EC 5.4.2.8). Catalysed by phosphomannomutase: SOTONK1_00304.
* D-Fructose 6-phosphate => D-Fructose 1,6-bisphosphate. ATP + D-Fructose 6-phosphate <=> ADP + D-Fructose 1,6-bisphosphate (R00756, EC 2.7.1.11). Catalysed by 6-phosphofructokinase 1: SOTONK1_00210.
* D-Fructose 6-phosphate <=> D-Fructose 1,6-bisphosphate. Diphosphate + D-Fructose 6-phosphate <=> Orthophosphate + D-Fructose 1,6-bisphosphate (R00764, EC 2.7.1.90). Catalysed by diphosphate-dependent phosphofructokinase: SOTONK1_00212.
* D-Fructose 1,6-bisphosphate <=> D-Glyceraldehyde 3-phosphate. D-Fructose 1,6-bisphosphate <=> Glycerone phosphate + D-Glyceraldehyde 3-phosphate (R01068, EC 4.1.2.13). Catalysed by fructose-bisphosphate aldolase, class I: SOTONK1_00222.
* D-Glyceraldehyde 3-phosphate <=> Glycerone phosphate (R01015, EC 5.3.1.1). Catalysed by triosephosphate isomerase (TIM): SOTONK1_00342.
* D-Fructose 1-phosphate <=> Glycerone phosphate + D-Glyceraldehyde (R02568, EC 4.1.2.13). Catalysed by fructose-bisphosphate aldolase, class I: SOTONK1_00222.
